Biosynthesis of unsaturated fatty acids in Haloquadratum walsbyi (strain DSM 16854 / JCM 12705 / C23)
Subsystem of Path2Models BMID000000142092, a genome-scale metabolic model of Haloquadratum walsbyi (strain DSM 16854 / JCM 12705 / C23). It holds 2 reactions and 2 genes.
The model assigns no subsystems; reactions are grouped by the KEGG pathway of their KEGG reaction, so a group may be only a fragment of its pathway. Arrows are two-way because the pipeline did not curate directions.

- H(+) + 3-Oxostearoyl-[acp] + NADPH <=> 3-Hydroxyoctadecanoyl-[acp] + NADP(+) in the intracellular. R07763 (EC 1.1.1.100), encoded by HQRW_RS04550 [Hqrw_1980] or HQRW_RS06925 [Hqrw_2554].
- H(+) + 3-oxooctadecanoyl-CoA(4-) + NADPH <=> 3-hydroxyoctadecanoyl-CoA(4-) + NADP(+) in the intracellular. R07759 (EC 1.1.1.-, 1.1.1.211, 1.1.1.330), encoded by HQRW_RS04550 [Hqrw_1980] or HQRW_RS06925 [Hqrw_2554].